AGORA2 Escherichia coli O111 H8 str CFSAN001632: Lysine metabolism
Organism: Escherichia coli O111 H8 str CFSAN001632
15 reactions and 11 genes.

- L-Aspartate 4-semialdehyde + Pyruvate <-> 4-hydroxy-tetrahydrodipicolinate + H2O + H+ in the cytosol. 4-hydroxy-tetrahydrodipicolinate synthase, encoded by 1232154.3.3120.peg.
- 4-hydroxy-tetrahydrodipicolinate + H+ + NADH <-> H2O + NAD+ + 2,3,4,5-Tetrahydrodipicolinate in the cytosol. 4-hydroxy-tetrahydrodipicolinate reductase, encoded by 1232154.3.5267.peg.
- H2O + Succinyl-CoA + 2,3,4,5-Tetrahydrodipicolinate -> CoA + N-Succinyl-2-L-amino-6-oxoheptanedioate in the cytosol. tetrahydrodipicolinate succinylase (EC 2.3.1.117), encoded by 1232154.3.5411.peg.
- 2-Oxoglutarate + N-Succinyl-LL-2,6-diaminoheptanedioate <-> L-glutamate + N-Succinyl-2-L-amino-6-oxoheptanedioate in the cytosol. succinyldiaminopimelate transaminase (EC 2.6.1.17), encoded by 1232154.3.1668_8.peg.
- 5-Aminopentanoate + 2-Oxoglutarate <-> L-glutamate + 5-Oxopentanoate in the cytosol. 5-aminopentanoate:2-oxoglutarate aminotransferase (EC 2.6.1.48), no gene assigned.
- H2O + NAD+ + 5-Oxopentanoate <-> Glutarate + 2 H+ + NADH in the cytosol. glutarate-semialdehyde:NAD+ oxidoreductase (EC 1.2.1.20), no gene assigned.
- ATP + CoA + Glutarate -> ADP + glutaryl-CoA(5-) + phosphate in the cytosol. glutaryl-CoA synthetase (EC 6.2.1.6), no gene assigned.
- H2O + N6-Acetyl-LL-2,6-diaminoheptanedioate <-> LL-2,6-Diaminoheptanedioate + Acetate in the cytosol. N-acetyl-L,L-diaminopimelate deacetylase (EC 3.5.1.47), encoded by 1232154.3.738_17.peg.
- LL-2,6-Diaminoheptanedioate <-> meso-2,6-Diaminoheptanedioate in the cytosol. diaminopimelate epimerase (EC 5.1.1.7), encoded by CFSAN001632_RS22295.
- meso-2,6-Diaminoheptanedioate + H+ -> CO2 + L-lysine in the cytosol. diaminopimelate decarboxylase (EC 4.1.1.20), encoded by 1232154.3.3598_21.peg or 1232154.3.753_22.peg.
- L-lysine <-> (3S)-3,6-Diaminohexanoate in the cytosol. Lysine 2,3-aminomutase (EC 5.4.3.2), encoded by CFSAN001632_RS13885.
- H+ + L-lysine -> 1,5-Diaminopentane + CO2 in the cytosol. lysine decarboxylase (EC 4.1.1.18), encoded by CFSAN001632_RS00190.
- 1,5-Diaminopentane + 2-Oxoglutarate -> L-glutamate + H2O + H+ + Piperideine in the cytosol. Cadaverine aminotranferase, no gene assigned.
- 2 H2O + NAD+ + Piperideine -> 5-Aminopentanoate + H+ + NADH in the cytosol. Piperideine dehydrogenase (EC 1.5.1), no gene assigned.
- H2O + N-Succinyl-LL-2,6-diaminoheptanedioate -> LL-2,6-Diaminoheptanedioate + Succinate in the cytosol. succinyl-diaminopimelate desuccinylase (EC 3.5.1.18), encoded by 1232154.3.3130.peg.